Biosynthesis of cofactors - Bacteroides caecimuris
KEGG pathway bcae01240
Organism: Bacteroides caecimuris (Prokaryotes > Bacteria > Bacteroidota > Bacteroides)
The steps and any description are KEGG's general ones. This genome's genes are matched to them by orthology.
Only part of this genome's gene assignments is listed here.
Class: Pathway map

Tetrahydrofolate biosynthesis, GTP => THF (module M00126, complete in this genome):
Step 1: GTP => Formamidopyrimidine nucleoside triphosphate. GTP + H2O <=> Formamidopyrimidine nucleoside triphosphate (R00428, EC 3.5.4.16). Catalysed by GTP cyclohydrolase IA: A4V03_01615.
Step 2: Formamidopyrimidine nucleoside triphosphate => 2,5-Diaminopyrimidine nucleoside triphosphate. Formamidopyrimidine nucleoside triphosphate + H2O <=> 2,5-Diaminopyrimidine nucleoside triphosphate + Formate (R05046, EC 3.5.4.16). Catalysed by GTP cyclohydrolase IA: A4V03_01615.
Step 3: 2,5-Diaminopyrimidine nucleoside triphosphate <=> 2,5-Diamino-6-(5'-triphosphoryl-3',4'-trihydroxy-2'-oxopentyl)-amino-4-oxopyrimidine (R05048, EC 3.5.4.16). Catalysed by GTP cyclohydrolase IA: A4V03_01615.
Step 4: 2,5-Diamino-6-(5'-triphosphoryl-3',4'-trihydroxy-2'-oxopentyl)-amino-4-oxopyrimidine => 7,8-Dihydroneopterin 3'-triphosphate. 7,8-Dihydroneopterin 3'-triphosphate + H2O <=> 2,5-Diamino-6-(5'-triphosphoryl-3',4'-trihydroxy-2'-oxopentyl)-amino-4-oxopyrimidine (R04639, EC 3.5.4.16). Catalysed by GTP cyclohydrolase IA: A4V03_01615.
Step 5: 7,8-Dihydroneopterin 3'-triphosphate => Dihydroneopterin phosphate. Reaction R04638.
Step 6: Dihydroneopterin phosphate => 7,8-Dihydroneopterin. Reaction R04621.
Alternative to steps 5-6: 7,8-Dihydroneopterin 3'-triphosphate => 7,8-Dihydroneopterin. 7,8-Dihydroneopterin 3'-triphosphate + 3 H2O <=> 7,8-Dihydroneopterin + 3 Orthophosphate (R04620, EC 3.1.3.1). Catalysed by alkaline phosphatase: A4V03_00655.
Step 7: 7,8-Dihydroneopterin => 6-(Hydroxymethyl)-7,8-dihydropterin. 7,8-Dihydroneopterin <=> Glycolaldehyde + 6-(Hydroxymethyl)-7,8-dihydropterin (R03504, EC 4.1.2.25). Catalysed by 7,8-dihydroneopterin aldolase/epimerase/oxygenase: A4V03_13840.
Step 8: 6-(Hydroxymethyl)-7,8-dihydropterin => 6-Hydroxymethyl-7,8-dihydropterin diphosphate. ATP + 6-(Hydroxymethyl)-7,8-dihydropterin <=> AMP + 6-Hydroxymethyl-7,8-dihydropterin diphosphate (R03503, EC 2.7.6.3). Catalysed by 2-amino-4-hydroxy-6-hydroxymethyldihydropteridine diphosphokinase: A4V03_08970, A4V03_18440.
Step 9: From the product of step 7: 6-(Hydroxymethyl)-7,8-dihydropterin => Dihydropteroate. 6-(Hydroxymethyl)-7,8-dihydropterin + 4-Aminobenzoate <=> Dihydropteroate + H2O (R03066, EC 2.5.1.15). Catalysed by dihydropteroate synthase: A4V03_00410.
Step 10: From the product of step 8: 6-Hydroxymethyl-7,8-dihydropterin diphosphate => Dihydropteroate. 6-Hydroxymethyl-7,8-dihydropterin diphosphate + 4-Aminobenzoate <=> Diphosphate + Dihydropteroate (R03067, EC 2.5.1.15). Catalysed by dihydropteroate synthase: A4V03_00410.
Step 11: Dihydropteroate => Dihydrofolate. ATP + Dihydropteroate + L-Glutamate <=> ADP + Orthophosphate + Dihydrofolate (R02237, EC 6.3.2.12, 6.3.2.17). Catalysed by dihydrofolate synthase / folylpolyglutamate synthase: A4V03_10900.
Step 12: Dihydrofolate <=> Tetrahydrofolate. Tetrahydrofolate + NAD+ <=> Dihydrofolate + NADH + H+ (R00936, EC 1.5.1.3). Catalysed by dihydrofolate reductase: A4V03_13370. Alternatively: Tetrahydrofolate + NADP+ <=> Dihydrofolate + NADPH + H+ (R00939, EC 1.5.1.3). Catalysed by dihydrofolate reductase: A4V03_13370.

NAD biosynthesis, aspartate => quinolinate => NAD (module M00115, complete in this genome):
Step 1: L-Aspartate => Iminoaspartate. L-Aspartate + Oxygen <=> Iminoaspartate + Hydrogen peroxide (R00481, EC 1.4.3.16). Catalysed by L-aspartate oxidase: A4V03_18315.
Step 2: Iminoaspartate => Quinolinate. Quinolinate + 2 H2O + Orthophosphate <=> Iminoaspartate + Glycerone phosphate (R04292, EC 2.5.1.72). Catalysed by quinolinate synthase: A4V03_18175.
Step 3: Quinolinate => Nicotinate D-ribonucleotide. Nicotinate D-ribonucleotide + Diphosphate + CO2 <=> Quinolinate + 5-Phospho-alpha-D-ribose 1-diphosphate (R03348, EC 2.4.2.19). Catalysed by nicotinate-nucleotide pyrophosphorylase (carboxylating): A4V03_11675.
Step 4: Nicotinate D-ribonucleotide => Deamino-NAD+. ATP + Nicotinate D-ribonucleotide <=> Diphosphate + Deamino-NAD+ (R03005, EC 2.7.7.18). Catalysed by nicotinate-nucleotide adenylyltransferase: A4V03_13040.
Step 5: Deamino-NAD+ => NAD+. ATP + Deamino-NAD+ + L-Glutamine + H2O <=> AMP + Diphosphate + NAD+ + L-Glutamate (R00257, EC 6.3.5.1). Catalysed by NAD+ synthase (glutamine-hydrolysing): A4V03_05925.

Pantothenate biosynthesis, valine/L-aspartate => pantothenate (module M00119, complete in this genome):
Step 1: L-Valine <=> 3-Methyl-2-oxobutanoic acid. L-Valine + 2-Oxoglutarate <=> 3-Methyl-2-oxobutanoic acid + L-Glutamate (R01214, EC 2.6.1.42). Catalysed by branched-chain amino acid aminotransferase: A4V03_01450.
Step 2: 3-Methyl-2-oxobutanoic acid => 2-Dehydropantoate. 5,10-Methylenetetrahydrofolate + 3-Methyl-2-oxobutanoic acid + H2O <=> Tetrahydrofolate + 2-Dehydropantoate (R01226, EC 2.1.2.11). Catalysed by 3-methyl-2-oxobutanoate hydroxymethyltransferase: A4V03_09255.
Step 3: 2-Dehydropantoate => (R)-Pantoate. (R)-Pantoate + NADP+ <=> 2-Dehydropantoate + NADPH + H+ (R02472, EC 1.1.1.169). Catalysed by 2-dehydropantoate 2-reductase: A4V03_18085.
Step 4: New starting compound: L-Aspartate => beta-Alanine. L-Aspartate <=> beta-Alanine + CO2 (R00489, EC 4.1.1.11). Catalysed by aspartate 1-decarboxylase: A4V03_02870.
Step 5: (R)-Pantoate + beta-Alanine => Pantothenate. ATP + (R)-Pantoate + beta-Alanine <=> AMP + Diphosphate + Pantothenate (R02473, EC 6.3.2.1). Catalysed by pantoate--beta-alanine ligase: A4V03_02865.

Coenzyme A biosynthesis, pantothenate => CoA (module M00120, complete in this genome):
Step 1: Pantothenate => D-4'-Phosphopantothenate. ATP + Pantothenate <=> ADP + D-4'-Phosphopantothenate (R03018, EC 2.7.1.33). Catalysed by type III pantothenate kinase: A4V03_03145.
Step 2: D-4'-Phosphopantothenate => (R)-4'-Phosphopantothenoyl-L-cysteine. CTP + D-4'-Phosphopantothenate + L-Cysteine <=> CMP + Diphosphate + (R)-4'-Phosphopantothenoyl-L-cysteine (R04231, EC 6.3.2.5). Catalysed by phosphopantothenoylcysteine decarboxylase / phosphopantothenate---cysteine ligase: A4V03_11010.
Step 3: (R)-4'-Phosphopantothenoyl-L-cysteine => Pantetheine 4'-phosphate. (R)-4'-Phosphopantothenoyl-L-cysteine <=> Pantetheine 4'-phosphate + CO2 (R03269, EC 4.1.1.36). Catalysed by phosphopantothenoylcysteine decarboxylase / phosphopantothenate---cysteine ligase: A4V03_11010.
Step 4: Pantetheine 4'-phosphate => Dephospho-CoA. ATP + Pantetheine 4'-phosphate <=> Diphosphate + Dephospho-CoA (R03035, EC 2.7.7.3). Catalysed by pantetheine-phosphate adenylyltransferase: A4V03_17765.
Step 5: Dephospho-CoA => CoA. ATP + Dephospho-CoA <=> ADP + CoA (R00130, EC 2.7.1.24). Catalysed by dephospho-CoA kinase: A4V03_04410.

Biotin biosynthesis, pimeloyl-ACP/CoA => biotin (module M00123, complete in this genome):
Step 1: Pimeloyl-[acyl-carrier protein] => 8-Amino-7-oxononanoate. Pimeloyl-[acyl-carrier protein] + L-Alanine <=> 8-Amino-7-oxononanoate + Acyl-carrier protein + CO2 (R10124, EC 2.3.1.47). Catalysed by 8-amino-7-oxononanoate synthase: A4V03_08580, A4V03_11305.
Step 2: New starting compound: Pimeloyl-CoA => 8-Amino-7-oxononanoate. Pimeloyl-CoA + L-Alanine <=> 8-Amino-7-oxononanoate + CoA + CO2 (R03210, EC 2.3.1.47). Catalysed by 8-amino-7-oxononanoate synthase: A4V03_08580, A4V03_11305.
Step 3: 8-Amino-7-oxononanoate => 7,8-Diaminononanoate. S-Adenosyl-L-methionine + 8-Amino-7-oxononanoate <=> S-Adenosyl-4-methylthio-2-oxobutanoate + 7,8-Diaminononanoate (R03231, EC 2.6.1.62). Catalysed by adenosylmethionine---8-amino-7-oxononanoate aminotransferase: A4V03_11300.
Step 4: 7,8-Diaminononanoate => Dethiobiotin. ATP + 7,8-Diaminononanoate + CO2 <=> ADP + Orthophosphate + Dethiobiotin (R03182, EC 6.3.3.3). Catalysed by dethiobiotin synthetase: A4V03_11320.
Step 5: Dethiobiotin => Biotin. Dethiobiotin + Sulfur donor + 2 S-Adenosyl-L-methionine + 2 e- + 2 H+ <=> Biotin + 2 L-Methionine + 2 5'-Deoxyadenosine (R01078, EC 2.8.1.6). Catalysed by biotin synthase: A4V03_12780.

C1-unit interconversion, prokaryotes (module M00140, complete in this genome):
Step 1: Tetrahydrofolate => 5,10-Methylenetetrahydrofolate. 5,10-Methylenetetrahydrofolate + Glycine + H2O <=> Tetrahydrofolate + L-Serine (R00945, EC 2.1.2.1). Catalysed by glycine hydroxymethyltransferase: glyA (A4V03_09135).
Step 2: 5,10-Methylenetetrahydrofolate <=> 5,10-Methenyltetrahydrofolate. 5,10-Methylenetetrahydrofolate + NADP+ <=> 5,10-Methenyltetrahydrofolate + NADPH (R01220, EC 1.5.1.5). Catalysed by methylenetetrahydrofolate dehydrogenase (NADP+) / methenyltetrahydrofolate cyclohydrolase: A4V03_12085.
Step 3: 5,10-Methenyltetrahydrofolate <=> 10-Formyltetrahydrofolate. 5,10-Methenyltetrahydrofolate + H2O <=> 10-Formyltetrahydrofolate + H+ (R01655, EC 3.5.4.9). Catalysed by methylenetetrahydrofolate dehydrogenase (NADP+) / methenyltetrahydrofolate cyclohydrolase: A4V03_12085.
Step 4: 10-Formyltetrahydrofolate => Tetrahydrofolate. Tetrahydrofolate + Formate + ATP <=> ADP + Orthophosphate + 10-Formyltetrahydrofolate (R00943, EC 6.3.4.3). Catalysed by formate--tetrahydrofolate ligase: A4V03_09140.

Lipoic acid biosynthesis, plants and bacteria, octanoyl-ACP => dihydrolipoyl-E2/H (module M00881, complete in this genome):
Step 1: Octanoyl-[acp] => [Lipoyl-carrier protein E2]-N6-octanoyl-L-lysine. Octanoyl-[acp] + Lipoyl-carrier protein E2 <=> [Lipoyl-carrier protein E2]-N6-octanoyl-L-lysine + Acyl-carrier protein (R12427, EC 2.3.1.181). Catalysed by lipoyl(octanoyl) transferase: A4V03_07335.
Step 2: [Lipoyl-carrier protein E2]-N6-octanoyl-L-lysine => Enzyme N6-(dihydrolipoyl)lysine. [Lipoyl-carrier protein E2]-N6-octanoyl-L-lysine + [Fe-S] cluster scaffold protein carrying a [4Fe-4S]2+ cluster + 2 S-Adenosyl-L-methionine + 2 Reduced [2Fe-2S] ferredoxin + 8 H+ <=> Enzyme N6-(dihydrolipoyl)lysine + [Fe-S] cluster scaffold protein + 2 Hydrogen sulfide + 4 Fe2+ + 2 L-Methionine + 2 5'-Deoxyadenosine + 2 Oxidized [2Fe-2S] ferredoxin (R12423, EC 2.8.1.8). Catalysed by lipoyl synthase: A4V03_02520.
Step 3: From the substrate of step 1: Octanoyl-[acp] => [Glycine cleavage system H]-N6-octanoyl-L-lysine. Octanoyl-[acp] + Glycine cleavage system H <=> [Glycine cleavage system H]-N6-octanoyl-L-lysine + Acyl-carrier protein (R12428, EC 2.3.1.181). Catalysed by lipoyl(octanoyl) transferase: A4V03_07335.
Step 4: [Glycine cleavage system H]-N6-octanoyl-L-lysine => Dihydrolipoylprotein. [Glycine cleavage system H]-N6-octanoyl-L-lysine + [Fe-S] cluster scaffold protein carrying a [4Fe-4S]2+ cluster + 2 S-Adenosyl-L-methionine + 2 Reduced [2Fe-2S] ferredoxin + 8 H+ <=> Dihydrolipoylprotein + [Fe-S] cluster scaffold protein + 2 Hydrogen sulfide + 4 Fe2+ + 2 L-Methionine + 2 5'-Deoxyadenosine + 2 Oxidized [2Fe-2S] ferredoxin (R12424, EC 2.8.1.8). Catalysed by lipoyl synthase: A4V03_02520.

Riboflavin biosynthesis, plants and bacteria, GTP => riboflavin/FMN/FAD (module M00125, partly present):
Step 1: GTP => 2,5-Diamino-6-(5-phospho-D-ribosylamino)pyrimidin-4(3H)-one. GTP + 4 H2O <=> Formate + 2,5-Diamino-6-(5-phospho-D-ribosylamino)pyrimidin-4(3H)-one + 2 Orthophosphate (R00425, EC 3.5.4.25). Catalysed by 3,4-dihydroxy 2-butanone 4-phosphate synthase / GTP cyclohydrolase II: A4V03_14675.
Step 2: 2,5-Diamino-6-(5-phospho-D-ribosylamino)pyrimidin-4(3H)-one => 5-Amino-6-(5'-phosphoribosylamino)uracil. 2,5-Diamino-6-(5-phospho-D-ribosylamino)pyrimidin-4(3H)-one + H2O <=> 5-Amino-6-(5'-phosphoribosylamino)uracil + Ammonia (R03459, EC 3.5.4.26). Catalysed by diaminohydroxyphosphoribosylaminopyrimidine deaminase / 5-amino-6-(5-phosphoribosylamino)uracil reductase: A4V03_00750.
Step 3: 5-Amino-6-(5'-phosphoribosylamino)uracil => 5-Amino-6-(5'-phospho-D-ribitylamino)uracil. 5-Amino-6-(5'-phospho-D-ribitylamino)uracil + NADP+ <=> 5-Amino-6-(5'-phosphoribosylamino)uracil + NADPH + H+ (R03458, EC 1.1.1.193). Catalysed by diaminohydroxyphosphoribosylaminopyrimidine deaminase / 5-amino-6-(5-phosphoribosylamino)uracil reductase: A4V03_00750.
Step 4: 5-Amino-6-(5'-phospho-D-ribitylamino)uracil => 5-Amino-6-(1-D-ribitylamino)uracil. Reaction R07280.
Step 5: New starting compound: D-Ribulose 5-phosphate => L-3,4-Dihydroxybutan-2-one 4-phosphate. D-Ribulose 5-phosphate <=> L-3,4-Dihydroxybutan-2-one 4-phosphate + Formate (R07281, EC 4.1.99.12). Catalysed by 3,4-dihydroxy 2-butanone 4-phosphate synthase / GTP cyclohydrolase II: A4V03_14675.
Step 6: 5-Amino-6-(1-D-ribitylamino)uracil + L-3,4-Dihydroxybutan-2-one 4-phosphate => 6,7-Dimethyl-8-(D-ribityl)lumazine. 5-Amino-6-(1-D-ribitylamino)uracil + L-3,4-Dihydroxybutan-2-one 4-phosphate <=> 6,7-Dimethyl-8-(D-ribityl)lumazine + 2 H2O + Orthophosphate (R04457, EC 2.5.1.78). Catalysed by 6,7-dimethyl-8-ribityllumazine synthase: A4V03_02685.
Step 7: 6,7-Dimethyl-8-(D-ribityl)lumazine => Riboflavin. 2 6,7-Dimethyl-8-(D-ribityl)lumazine <=> Riboflavin + 5-Amino-6-(1-D-ribitylamino)uracil (R00066, EC 2.5.1.9). Catalysed by riboflavin synthase: A4V03_10855.
Step 8: Riboflavin => FMN. ATP + Riboflavin <=> ADP + FMN (R00549, EC 2.7.1.26). Catalysed by riboflavin kinase / FMN adenylyltransferase: A4V03_15705.
Step 9: FMN => FAD. ATP + FMN <=> Diphosphate + FAD (R00161, EC 2.7.7.2). Catalysed by riboflavin kinase / FMN adenylyltransferase: A4V03_15705.

Pimeloyl-ACP biosynthesis, BioC-BioH pathway, malonyl-ACP => pimeloyl-ACP (module M00572, partly present):
Step 1: Malonyl-[acyl-carrier protein] => Malonyl-[acp] methyl ester. S-Adenosyl-L-methionine + Malonyl-[acyl-carrier protein] <=> S-Adenosyl-L-homocysteine + Malonyl-[acp] methyl ester (R09543, EC 2.1.1.197). Catalysed by malonyl-CoA O-methyltransferase: A4V03_11315.
Step 2: Malonyl-[acp] methyl ester => 3-Ketoglutaryl-[acp] methyl ester. Malonyl-[acp] methyl ester + Malonyl-[acyl-carrier protein] <=> 3-Ketoglutaryl-[acp] methyl ester + CO2 + Acyl-carrier protein (R10115, EC 2.3.1.179). Catalysed by 3-oxoacyl-[acyl-carrier-protein] synthase II: A4V03_19180.
Step 3: 3-Ketoglutaryl-[acp] methyl ester => 3-Hydroxyglutaryl-[acp] methyl ester. 3-Ketoglutaryl-[acp] methyl ester + NADPH + H+ <=> 3-Hydroxyglutaryl-[acp] methyl ester + NADP+ (R10116, EC 1.1.1.100). Catalysed by 3-oxoacyl-[acyl-carrier protein] reductase: A4V03_00890.
Step 4: 3-Hydroxyglutaryl-[acp] methyl ester => Enoylglutaryl-[acp] methyl ester. Reaction R10117.
Step 5: Enoylglutaryl-[acp] methyl ester => Glutaryl-[acp] methyl ester. Enoylglutaryl-[acp] methyl ester + NADPH + H+ <=> Glutaryl-[acp] methyl ester + NADP+ (R10118, EC 1.3.1.10). Catalysed by enoyl-[acyl-carrier protein] reductase I: A4V03_02500.
Step 6: Glutaryl-[acp] methyl ester => 3-Ketopimeloyl-[acp] methyl ester. Glutaryl-[acp] methyl ester + Malonyl-[acyl-carrier protein] <=> 3-Ketopimeloyl-[acp] methyl ester + CO2 + Acyl-carrier protein (R10119, EC 2.3.1.179). Catalysed by 3-oxoacyl-[acyl-carrier-protein] synthase II: A4V03_19180.
Step 7: 3-Ketopimeloyl-[acp] methyl ester => 3-Hydroxypimeloyl-[acp] methyl ester. 3-Ketopimeloyl-[acp] methyl ester + NADPH + H+ <=> 3-Hydroxypimeloyl-[acp] methyl ester + NADP+ (R10120, EC 1.1.1.100). Catalysed by 3-oxoacyl-[acyl-carrier protein] reductase: A4V03_00890.
Step 8: 3-Hydroxypimeloyl-[acp] methyl ester => Enoylpimeloyl-[acp] methyl ester. Reaction R10121.
Step 9: Enoylpimeloyl-[acp] methyl ester => Pimeloyl-[acyl-carrier protein] methyl ester. Enoylpimeloyl-[acp] methyl ester + NADPH + H+ <=> Pimeloyl-[acyl-carrier protein] methyl ester + NADP+ (R10122, EC 1.3.1.10). Catalysed by enoyl-[acyl-carrier protein] reductase I: A4V03_02500.
Step 10: Pimeloyl-[acyl-carrier protein] methyl ester => Pimeloyl-[acyl-carrier protein]. Pimeloyl-[acyl-carrier protein] methyl ester + H2O <=> Pimeloyl-[acyl-carrier protein] + Methanol (R09725, EC 3.1.1.85). Catalysed by pimeloyl-[acyl-carrier protein] methyl ester esterase: A4V03_11310.

De novo pyrimidine biosynthesis, glutamine (+ PRPP) => UMP (module M00051, partly present):
Step 1: L-Glutamine => Carbamoyl phosphate. 2 ATP + L-Glutamine + HCO3- + H2O <=> 2 ADP + Orthophosphate + L-Glutamate + Carbamoyl phosphate (R00575, EC 6.3.5.5). Catalysed by carbamoyl-phosphate synthase large subunit: A4V03_01325, A4V03_10135; carbamoyl-phosphate synthase small subunit: A4V03_10140.
Step 2: Carbamoyl phosphate => N-Carbamoyl-L-aspartate. Carbamoyl phosphate + L-Aspartate <=> Orthophosphate + N-Carbamoyl-L-aspartate (R01397, EC 2.1.3.2). Catalysed by aspartate carbamoyltransferase catalytic subunit: A4V03_09115.
Step 3: N-Carbamoyl-L-aspartate => (S)-Dihydroorotate. (S)-Dihydroorotate + H2O <=> N-Carbamoyl-L-aspartate (R01993, EC 3.5.2.3). Catalysed by dihydroorotase: A4V03_06275.
Step 4: (S)-Dihydroorotate => Orotate. (S)-Dihydroorotate + Fumarate <=> Orotate + Succinate (R01867, EC 1.3.98.1). Catalysed by dihydroorotate dehydrogenase (fumarate): A4V03_10890. Alternatively: (S)-Dihydroorotate + NAD+ <=> Orotate + H+ + NADH (R01869, EC 1.3.1.14). Catalysed by dihydroorotate dehydrogenase (NAD+) catalytic subunit: A4V03_08455.
Step 5: Orotate + 5-Phospho-alpha-D-ribose 1-diphosphate => Orotidine 5'-phosphate. Orotidine 5'-phosphate + Diphosphate <=> Orotate + 5-Phospho-alpha-D-ribose 1-diphosphate (R01870, EC 2.4.2.10). Catalysed by orotate phosphoribosyltransferase: A4V03_00765.
Step 6: Orotidine 5'-phosphate => UMP. Orotidine 5'-phosphate <=> UMP + CO2 (R00965, EC 4.1.1.23). Catalysed by orotidine-5'-phosphate decarboxylase: A4V03_02560.

Thiamine biosynthesis, prokaryotes, AIR (+ DXP/tyrosine) => TMP/TPP (module M00127, partly present):
Step 1: Sulfur-carrier protein => Adenylyl-[sulfur-carrier protein]. Reaction R07459.
Step 2: Adenylyl-[sulfur-carrier protein] => Thiocarboxy-[sulfur-carrier protein]. Reaction R07461.
Step 3: New starting compound: L-Tyrosine => Iminoglycine. L-Tyrosine + S-Adenosyl-L-methionine + Reduced acceptor <=> Iminoglycine + 4-Cresol + 5'-Deoxyadenosine + L-Methionine + Acceptor (R10246, EC 4.1.99.19). Catalysed by 2-iminoacetate synthase: A4V03_09505, A4V03_12785.
Step 4: 1-Deoxy-D-xylulose 5-phosphate + Iminoglycine + Thiocarboxy-[sulfur-carrier protein] => 2-[(2R,5Z)-2-Carboxy-4-methylthiazol-5(2H)-ylidene]ethyl phosphate. 1-Deoxy-D-xylulose 5-phosphate + Iminoglycine + Thiocarboxy-[sulfur-carrier protein] <=> 2-[(2R,5Z)-2-Carboxy-4-methylthiazol-5(2H)-ylidene]ethyl phosphate + Sulfur-carrier protein + 2 H2O (R10247, EC 2.8.1.10). Catalysed by thiazole synthase: A4V03_09495.
Step 5: 2-[(2R,5Z)-2-Carboxy-4-methylthiazol-5(2H)-ylidene]ethyl phosphate => 2-(2-Carboxy-4-methylthiazol-5-yl)ethyl phosphate. Reaction R09977.
Step 6: New starting compound: Aminoimidazole ribotide => 4-Amino-2-methyl-5-(phosphooxymethyl)pyrimidine. Aminoimidazole ribotide + S-Adenosyl-L-methionine <=> 4-Amino-2-methyl-5-(phosphooxymethyl)pyrimidine + 5'-Deoxyadenosine + L-Methionine + Formate + CO (R03472, EC 4.1.99.17). Catalysed by phosphomethylpyrimidine synthase: A4V03_09500.
Step 7: 4-Amino-2-methyl-5-(phosphooxymethyl)pyrimidine => 4-Amino-5-hydroxymethyl-2-methylpyrimidine diphosphate. ATP + 4-Amino-2-methyl-5-(phosphooxymethyl)pyrimidine <=> ADP + 4-Amino-5-hydroxymethyl-2-methylpyrimidine diphosphate (R04509, EC 2.7.4.7). Catalysed by hydroxymethylpyrimidine/phosphomethylpyrimidine kinase: A4V03_08860.
Step 8: 4-Amino-5-hydroxymethyl-2-methylpyrimidine diphosphate + 2-(2-Carboxy-4-methylthiazol-5-yl)ethyl phosphate => Thiamin monophosphate. 4-Amino-5-hydroxymethyl-2-methylpyrimidine diphosphate + 2-(2-Carboxy-4-methylthiazol-5-yl)ethyl phosphate <=> Thiamin monophosphate + Diphosphate + CO2 (R10712, EC 2.5.1.3). Catalysed by thiamine-phosphate pyrophosphorylase: A4V03_09490, A4V03_09515.
Step 9: Thiamin monophosphate => Thiamin diphosphate. ATP + Thiamin monophosphate <=> ADP + Thiamin diphosphate (R00617, EC 2.7.4.16). Catalysed by thiamine-monophosphate kinase: A4V03_14865.

Menaquinone biosynthesis, chorismate (+ polyprenyl-PP) => menaquinol (module M00116, partly present):
Step 1: Chorismate <=> Isochorismate. Reaction R01717.
Step 2: Isochorismate => 2-Succinyl-5-enolpyruvyl-6-hydroxy-3-cyclohexene-1-carboxylate. Isochorismate + 2-Oxoglutarate <=> 2-Succinyl-5-enolpyruvyl-6-hydroxy-3-cyclohexene-1-carboxylate + CO2 (R08165, EC 2.2.1.9). Catalysed by 2-succinyl-5-enolpyruvyl-6-hydroxy-3-cyclohexene-1-carboxylate synthase: A4V03_05595.
Step 3: 2-Succinyl-5-enolpyruvyl-6-hydroxy-3-cyclohexene-1-carboxylate => (1R,6R)-6-Hydroxy-2-succinylcyclohexa-2,4-diene-1-carboxylate. Reaction R08166.
Step 4: (1R,6R)-6-Hydroxy-2-succinylcyclohexa-2,4-diene-1-carboxylate => 2-Succinylbenzoate. 2-Succinylbenzoate + H2O <=> (1R,6R)-6-Hydroxy-2-succinylcyclohexa-2,4-diene-1-carboxylate (R04031, EC 4.2.1.113). Catalysed by o-succinylbenzoate synthase: A4V03_05605.
Step 5: 2-Succinylbenzoate => 2-Succinylbenzoyl-CoA. ATP + 2-Succinylbenzoate + CoA <=> AMP + Diphosphate + 2-Succinylbenzoyl-CoA (R04030, EC 6.2.1.26). Catalysed by o-succinylbenzoate---CoA ligase: A4V03_05610.
Step 6: 2-Succinylbenzoyl-CoA => 1,4-Dihydroxy-2-naphthoyl-CoA. 2-Succinylbenzoyl-CoA <=> 1,4-Dihydroxy-2-naphthoyl-CoA + H2O (R07263, EC 4.1.3.36). Catalysed by naphthoate synthase: A4V03_05600.
Step 7: 1,4-Dihydroxy-2-naphthoyl-CoA => 1,4-Dihydroxy-2-naphthoate. Reaction R07262.
Step 8: 1,4-Dihydroxy-2-naphthoate + all-trans-Polyprenyl diphosphate => Demethylmenaquinol. all-trans-Polyprenyl diphosphate + 1,4-Dihydroxy-2-naphthoate <=> Demethylmenaquinol + Diphosphate + CO2 (R10757, EC 2.5.1.74). Catalysed by 1,4-dihydroxy-2-naphthoate polyprenyltransferase: A4V03_13015.
Step 9: Demethylmenaquinol => Menaquinol. Demethylmenaquinol + S-Adenosyl-L-methionine <=> Menaquinol + S-Adenosyl-L-homocysteine (R09736, EC 2.1.1.163). Catalysed by demethylmenaquinone methyltransferase / 2-methoxy-6-polyprenyl-1,4-benzoquinol methylase: A4V03_02595.

Adenine ribonucleotide biosynthesis, IMP => ADP,ATP (module M00049, partly present):
Step 1: IMP => N6-(1,2-Dicarboxyethyl)-AMP. GTP + IMP + L-Aspartate <=> GDP + Orthophosphate + N6-(1,2-Dicarboxyethyl)-AMP (R01135, EC 6.3.4.4). Catalysed by adenylosuccinate synthase: A4V03_12825.
Step 2: N6-(1,2-Dicarboxyethyl)-AMP => AMP. N6-(1,2-Dicarboxyethyl)-AMP <=> Fumarate + AMP (R01083, EC 4.3.2.2). Catalysed by adenylosuccinate lyase: A4V03_01350.
Step 3: AMP => ADP. ATP + AMP <=> 2 ADP (R00127, EC 2.7.4.3). Catalysed by adenylate kinase: A4V03_03240.
Step 4: ADP => ATP. Reaction R00331.

Pyrimidine ribonucleotide biosynthesis, UMP => UDP/UTP,CDP/CTP (module M00052, partly present):
Step 1: UMP <=> UDP. ATP + UMP <=> ADP + UDP (R00158, EC 2.7.4.22). Catalysed by uridylate kinase: A4V03_14225.
Step 2: UDP <=> UTP. Reaction R00156.
Step 3: UTP => CTP. ATP + UTP + Ammonia <=> ADP + Orthophosphate + CTP (R00571, EC 6.3.4.2). Catalysed by CTP synthase: A4V03_10015. Alternatively: ATP + UTP + L-Glutamine + H2O <=> ADP + Orthophosphate + CTP + L-Glutamate (R00573, EC 6.3.4.2). Catalysed by CTP synthase: A4V03_10015.
Step 4: CTP <=> CDP. Reaction R00570.

Further reactions:
L-Glutamate => L-Glutamyl-tRNA(Glu). tRNA(Glu) + L-Glutamate + ATP <=> L-Glutamyl-tRNA(Glu) + Diphosphate + AMP (R05578, EC 6.1.1.24). Catalysed by nondiscriminating glutamyl-tRNA synthetase: A4V03_16475.
Hydroxymethylbilane => Uroporphyrinogen III. Hydroxymethylbilane <=> Uroporphyrinogen III + H2O (R03165, EC 4.2.1.75). Catalysed by uroporphyrinogen-III synthase: A4V03_18465.
Coproporphyrinogen III => Protoporphyrinogen IX. Coproporphyrinogen III + 2 S-Adenosyl-L-methionine <=> Protoporphyrinogen IX + 2 CO2 + 2 L-Methionine + 2 5'-Deoxyadenosine (R06895, EC 1.3.98.3). Catalysed by oxygen-independent coproporphyrinogen III oxidase: A4V03_11130.
2-Methoxy-6-all-trans-polyprenyl-1,4-benzoquinol => 5-Methoxy-2-methyl-3-(all-trans-polyprenyl)benzene-1,4-diol. S-Adenosyl-L-methionine + 2-Methoxy-6-all-trans-polyprenyl-1,4-benzoquinol <=> S-Adenosyl-L-homocysteine + 5-Methoxy-2-methyl-3-(all-trans-polyprenyl)benzene-1,4-diol (R09737, EC 2.1.1.201). Catalysed by demethylmenaquinone methyltransferase / 2-methoxy-6-polyprenyl-1,4-benzoquinol methylase: A4V03_02595.
Cob(II)yrinate a,c diamide => Adenosyl cobyrinate a,c diamide. 2 ATP + 2 Cob(II)yrinate a,c diamide + [Reduced NADPH---hemoprotein reductase] <=> 2 Triphosphate + 2 Adenosyl cobyrinate a,c diamide + [Oxidized NADPH---hemoprotein reductase] (R12184, EC 2.5.1.17). Catalysed by cob(I)alamin adenosyltransferase: A4V03_16525.
D-Fructose 6-phosphate => D-Mannose 6-phosphate. D-Mannose 6-phosphate <=> D-Fructose 6-phosphate (R00772, EC 5.3.1.8). Catalysed by mannose-6-phosphate isomerase: A4V03_06605.
UDP-glucose => UDP-glucuronate. UDP-glucose + H2O + 2 NAD+ <=> UDP-glucuronate + 2 NADH + 2 H+ (R00286, EC 1.1.1.22). Catalysed by UDPglucose 6-dehydrogenase: A4V03_08665.
4-Phospho-D-erythronate <=> 2-Oxo-3-hydroxy-4-phosphobutanoate. 4-Phospho-D-erythronate + NAD+ <=> 2-Oxo-3-hydroxy-4-phosphobutanoate + NADH + H+ (R04210, EC 1.1.1.290). Catalysed by erythronate-4-phosphate dehydrogenase: A4V03_19195.
2-Oxo-3-hydroxy-4-phosphobutanoate <=> O-Phospho-4-hydroxy-L-threonine. O-Phospho-4-hydroxy-L-threonine + 2-Oxoglutarate <=> 2-Oxo-3-hydroxy-4-phosphobutanoate + L-Glutamate (R05085, EC 2.6.1.52). Catalysed by phosphoserine aminotransferase: A4V03_07225.
3-Amino-2-oxopropyl phosphate => Pyridoxine phosphate. 3-Amino-2-oxopropyl phosphate + 1-Deoxy-D-xylulose 5-phosphate <=> Pyridoxine phosphate + Orthophosphate + 2 H2O (R05838, EC 2.6.99.2). Catalysed by pyridoxine 5-phosphate synthase: A4V03_01550.
Thiamin monophosphate => Thiamine. Thiamin monophosphate + H2O <=> Thiamine + Orthophosphate (R02135, EC 3.1.3.1). Catalysed by alkaline phosphatase: A4V03_00655.
Thiamine => Thiamin diphosphate. ATP + Thiamine <=> AMP + Thiamin diphosphate (R00619, EC 2.7.6.2). Catalysed by thiamine pyrophosphokinase: A4V03_14595.
8-Amino-7-(carboxyamino)nonanoate => Dethiobiotin. 8-Amino-7-(carboxyamino)nonanoate + ATP <=> Dethiobiotin + ADP + Orthophosphate (R12934, EC 6.3.3.3). Catalysed by dethiobiotin synthetase: A4V03_11320.
Chorismate => 4-Amino-4-deoxychorismate. Chorismate + L-Glutamine <=> 4-Amino-4-deoxychorismate + L-Glutamate (R01716, EC 2.6.1.85). Catalysed by para-aminobenzoate synthetase component I: A4V03_08920.
4-Amino-4-deoxychorismate => 4-Aminobenzoate. 4-Amino-4-deoxychorismate <=> 4-Aminobenzoate + Pyruvate (R05553, EC 4.1.3.38). Catalysed by 4-amino-4-deoxychorismate lyase: A4V03_08915.
GTP => 7,8-Dihydroneopterin 3'-triphosphate. GTP + H2O <=> 7,8-Dihydroneopterin 3'-triphosphate + Formate (R00424, EC 3.5.4.16). Catalysed by GTP cyclohydrolase IA: A4V03_01615.
7,8-Dihydroneopterin 3'-triphosphate => 6-Pyruvoyltetrahydropterin. 7,8-Dihydroneopterin 3'-triphosphate <=> 6-Pyruvoyltetrahydropterin + Triphosphate (R04286, EC 4.2.3.12). Catalysed by 6-pyruvoyltetrahydropterin/6-carboxytetrahydropterin synthase: A4V03_03400.
4-Methyl-5-(2-phosphooxyethyl)thiazole + 4-Amino-5-hydroxymethyl-2-methylpyrimidine diphosphate => Thiamin monophosphate. 4-Amino-5-hydroxymethyl-2-methylpyrimidine diphosphate + 4-Methyl-5-(2-phosphooxyethyl)thiazole <=> Diphosphate + Thiamin monophosphate (R03223, EC 2.5.1.3). Catalysed by thiamine-phosphate pyrophosphorylase: A4V03_09490, A4V03_09515.
NAD+ => NADP+. ATP + NAD+ <=> ADP + NADP+ (R00104, EC 2.7.1.23). Catalysed by NAD+ kinase: A4V03_01545.
Dihydrofolate <=> Folate. Dihydrofolate + NAD+ <=> Folate + NADH + H+ (R02235, EC 1.5.1.3). Catalysed by dihydrofolate reductase: A4V03_13370.
Folate => Tetrahydrofolate. Tetrahydrofolate + 2 NAD+ <=> Folate + 2 NADH + 2 H+ (R00937, EC 1.5.1.3). Catalysed by dihydrofolate reductase: A4V03_13370.
Tetrahydrofolate <=> THF-L-glutamate. ATP + Tetrahydrofolate + L-Glutamate <=> ADP + Orthophosphate + THF-L-glutamate (R00942, EC 6.3.2.17). Catalysed by dihydrofolate synthase / folylpolyglutamate synthase: A4V03_10900.
Folate => Tetrahydrofolate. Tetrahydrofolate + 2 NADP+ <=> Folate + 2 NADPH + 2 H+ (R00940, EC 1.5.1.3). Catalysed by dihydrofolate reductase: A4V03_13370.
Dihydrofolate <=> Folate. Dihydrofolate + NADP+ <=> Folate + NADPH + H+ (R02236, EC 1.5.1.3). Catalysed by dihydrofolate reductase: A4V03_13370.
4-Amino-5-hydroxymethyl-2-methylpyrimidine => 4-Amino-2-methyl-5-(phosphooxymethyl)pyrimidine. ATP + 4-Amino-5-hydroxymethyl-2-methylpyrimidine <=> ADP + 4-Amino-2-methyl-5-(phosphooxymethyl)pyrimidine (R03471, EC 2.7.1.49). Catalysed by hydroxymethylpyrimidine/phosphomethylpyrimidine kinase: A4V03_08860.
Enzyme N6-(dihydrolipoyl)lysine <=> Enzyme N6-(lipoyl)lysine. Enzyme N6-(dihydrolipoyl)lysine + NAD+ <=> Enzyme N6-(lipoyl)lysine + NADH + H+ (R07618, EC 1.8.1.4). Catalysed by dihydrolipoyl dehydrogenase: A4V03_18325.
Pyridoxal <=> Pyridoxal phosphate. ATP + Pyridoxal <=> ADP + Pyridoxal phosphate (R00174, EC 2.7.1.35). Catalysed by pyridoxine kinase: A4V03_03420.
L-Methionine => S-Adenosyl-L-methionine. Orthophosphate + Diphosphate + S-Adenosyl-L-methionine <=> ATP + L-Methionine + H2O (R00177, EC 2.5.1.6). Catalysed by S-adenosylmethionine synthetase: A4V03_18450.
Cob(I)alamin => Cobamide coenzyme. ATP + Cob(I)alamin <=> Triphosphate + Cobamide coenzyme (R01492, EC 2.5.1.17). Catalysed by cob(I)alamin adenosyltransferase: A4V03_16525.
Pyridoxine <=> Pyridoxine phosphate. ATP + Pyridoxine <=> ADP + Pyridoxine phosphate (R01909, EC 2.7.1.35). Catalysed by pyridoxine kinase: A4V03_03420.
7,8-Dihydrobiopterin => Tetrahydrobiopterin. Tetrahydrobiopterin + NADP+ <=> 7,8-Dihydrobiopterin + NADPH + H+ (R11765, EC 1.5.1.3). Catalysed by dihydrofolate reductase: A4V03_13370.
THF-polyglutamate <=> THF-polyglutamate. ATP + THF-polyglutamate(n) + L-Glutamate <=> ADP + Orthophosphate + THF-polyglutamate(n+1) (R04241, EC 6.3.2.17). Catalysed by dihydrofolate synthase / folylpolyglutamate synthase: A4V03_10900.

Modules complete in this genome:
Tetrahydrofolate biosynthesis, GTP => THF (M00126)
C1-unit interconversion, prokaryotes (M00140)
NAD biosynthesis, aspartate => quinolinate => NAD (M00115)
Pantothenate biosynthesis, valine/L-aspartate => pantothenate (M00119)
Coenzyme A biosynthesis, pantothenate => CoA (M00120)
Biotin biosynthesis, pimeloyl-ACP/CoA => biotin (M00123)
Lipoic acid biosynthesis, plants and bacteria, octanoyl-ACP => dihydrolipoyl-E2/H (M00881)
